40041.89 (emmamglass/PATHGENN): Methane metabolism
Organism: Streptococcus equi subsp. zooepidemicus
5 reactions and 5 genes.
The model file names no subsystems; reactions are grouped by the subsystem or pathway that their identifiers have in BiGG, VMH, KEGG or MetaCyc, so a group may be only a fragment of its pathway.
The model names genes by KEGG entries, such as sezo:SeseC_01353. These are probably homologs, not this organism's own genes.

1. 5,10-methylenetetrahydromethanopterin:glycine hydroxymethyltransferase (rxn15964_c), EC 2.1.2.-, 2.1.2.1
   H4MPT + L-Serine <=> 5,10-Methylenetetrahydromethanopterin + H2O + Glycine  (cytosol)
   Genes: sezo:SeseC_01353

2. Fructose-Bisphosphate Aldolase, Putative (rxn31335_c), EC 4.1.2.13
   Glycerone-phosphate + Glyceraldehyde3-phosphate <=> D-fructose-1,6-bisphosphate  (cytosol)
   Genes: sezo:SeseC_02318

3. Phosphofructokinase (rxn34257_c), EC 2.7.1.11
   ATP + D-fructose-6-phosphate <=> D-fructose-1,6-bisphosphate + ADP + H+  (cytosol)
   Genes: sez:Sez_0881

4. (2S)-Lactyl-2-Diphospho-5'-Guanosine:7,8-Didemethyl-8-Hydroxy-5-Deazariboflavin Lactylphosphotransferase (rxn16235_c), EC 2.7.8.28
   7,8-didemethyl-8-hydroxy-5-deazariboflavin + lactyl-(2)-diphospho-(5')-guanosine => 10-[(2S,3S,4R)-5-{[(1S)-1-carboxylatoethyl phosphonato]oxy}-2,3,4-trihydroxypentyl]-8-hydroxy- 2,4-dioxo-2H,3H,4H,10H-pyrimido[4,5-b]quinolin-3-ide + H+ + GMP  (cytosol)
   Genes: mvn:Mevan_1392

5. D-Arabino-Hex-3-Ulose-6-Phosphate Isomerase (rxn03644_c), EC 5.3.1.27
   D-arabino-6-Phospho-hex-3-ulose <=> D-fructose-6-phosphate  (cytosol)
   Genes: beo:BEH_12935

Genes: sez:Sez_0881, sezo:SeseC_01353, sezo:SeseC_02318, mvn:Mevan_1392, beo:BEH_12935